One subsystem of Borkfalkia_sp904373255_corn_gapFilled_adapted (ParkinsonLab/Chicken_microbiome), a genome-scale metabolic model of an organism or community that the file does not name: 3 reactions and 1 gene.

reaction | equation | compartment | EC | gene rule | PMID
ATP:pantothenate 4'-phosphotransferase | ATP + Pantetheine → H+ + ADP + Phosphopantetheine | cytosol | 2.7.1.33 | k141_357_2122_1352 | -
ATP:pantothenate 4'-phosphotransferase | ATP + N-Pantothenoylcysteine → H+ + ADP + (R)-4'-Phosphopantothenoyl-L-cysteine | cytosol | 2.7.1.33 | k141_357_2122_1352 | -
ATP:pantothenate 4'-phosphotransferase | ATP + PAN → H+ + ADP + 4-phosphopantothenate | cytosol | 2.7.1.33 | k141_357_2122_1352 | -

Subsystem: phosphopantothenate biosynthesis I